De Novo Triacylglycerol Biosynthesis TG(i-22:0/i-24:0/i-18:0) (SMP0165716)

Organism: Bos taurus
Category: Metabolite Pathway / Metabolic
Propagated by homology from SMP0042445

Summary:
A triglyceride (TG, triacylglycerol, TAG, or triacylglyceride) is an ester derived from glycerol and three fatty acids. Triglycerides are the main constituents of body fat in humans and other animals, as well as vegetable fat. They are also present in the blood to enable the bidirectional transference of adipose fat and blood glucose from the liver, and are a major component of human skin oils. (Wikipedia) De novo biosynthesis of triglycerides is also known as the phosphatidic acid pathway, and it is mainly associated with the liver and adipose tissue. All membrane-localized enzymes are coloured dark green in the image. First, dihydroxyacetone phosphate (or glycerone phosphate) from glycolysis is used by the cytosolic enzyme glycerol-3-phosphate dehydrogenase [NAD(+)] to synthesize sn-glycerol 3-phosphate. Second, the mitochondrial outer membrane enzyme glycerol-3-phosphate acyltransferase esterifies an acyl-group to the sn-1 position of sn-glycerol 3-phosphate to form 1-acyl-sn-glycerol 3-phosphate (lysophosphatidic acid or LPA). The next three steps are localized to the endoplasmic reticulum membrane. The enzyme 1-acyl-sn-glycerol-3-phosphate acyltransferase converts LPA into phosphatidic acid (1,2-diacyl-sn-glycerol 3-phosphate) by esterifying an acyl-group to the sn-2 position of the glycerol backbone. Next, magnesium-dependent phosphatidate phosphatase catalyzes the conversion of phosphatidic acid into diacylglycerol. Last, the enzyme diacylglycerol O-acyltransferase synthesizes triacylglycerol from diacylglycerol and a fatty acyl-CoA.

Proteins:
Glycerol-3-phosphate dehydrogenase [NAD(+)], cytoplasmic (GPD1, Q5EA88)

Metabolites:
Coenzyme A; DG(i-22:0/i-24:0/0:0); Dihydroxyacetone phosphate; Glycerol 3-phosphate; Hydrogen Ion; Isodocosanoyl-CoA; Isooctadecanoyl-CoA; Isotetracosanoyl-CoA; LysoPA(i-22:0/0:0); NAD; NADH; PA(i-22:0/i-24:0); Phosphate; TG(i-22:0/i-24:0/i-18:0); Water

Reactions among these elements:
1. Dihydroxyacetone phosphate + NADH => Glycerol 3-phosphate + NAD; catalysed by Glycerol-3-phosphate dehydrogenase [NAD(+)], cytoplasmic (GPD1)
2. Isodocosanoyl-CoA + Glycerol 3-phosphate => Coenzyme A + LysoPA(i-22:0/0:0); catalysed by Glycerol-3-phosphate acyltransferase (GNPAT)
3. LysoPA(i-22:0/0:0) + Isotetracosanoyl-CoA => Coenzyme A + PA(i-22:0/i-24:0); catalysed by 1-Acyl-sn-glycerol-3-phosphate acyltransferase (AGPAT1)
4. PA(i-22:0/i-24:0) + Water => DG(i-22:0/i-24:0/0:0) + Phosphate; catalysed by Phosphatidate phosphatase
5. DG(i-22:0/i-24:0/0:0) + Isooctadecanoyl-CoA => TG(i-22:0/i-24:0/i-18:0) + Coenzyme A; catalysed by Diacylglycerol O-acyltransferase

References:
PMID 16305752, PMID 16276094, PMID 11860120, PMID 19393038, PMID 11827942, PMID 12077321